A KEGG organism pathway
Organism: Nakamurella sp. PAMC28650 (Prokaryotes > Bacteria > Actinomycetota > Nakamurella) (part 1 of 8)
The steps and any description are KEGG's general ones. This genome's genes are matched to them by orthology.

[Reaction sequence 1]
(1) Acetyl-CoA + Oxaloacetate <=> Citrate. Citrate + CoA <=> Acetyl-CoA + H2O + Oxaloacetate (R00351, EC 2.3.3.1). Catalysed by citrate synthase: H7F38_24540, H7F38_24580.
(2) Citrate <=> Isocitrate. Citrate <=> cis-Aconitate + H2O (R01325, EC 4.2.1.3). Catalysed by aconitate hydratase: acnA (H7F38_17385). Then: Isocitrate <=> cis-Aconitate + H2O (R01900, EC 4.2.1.3). Catalysed by aconitate hydratase: acnA. Alternatively: Citrate <=> Isocitrate (R01324, EC 4.2.1.3). Catalysed by aconitate hydratase: acnA.
(3) Isocitrate <=> 2-Oxoglutarate. Isocitrate + NADP+ <=> Oxalosuccinate + NADPH + H+ (R01899, EC 1.1.1.42). Catalysed by isocitrate dehydrogenase: H7F38_10685. Then: Oxalosuccinate <=> 2-Oxoglutarate + CO2 (R00268, EC 1.1.1.42). Catalysed by isocitrate dehydrogenase: H7F38_10685. Alternatively: Isocitrate + NADP+ <=> 2-Oxoglutarate + CO2 + NADPH + H+ (R00267, EC 1.1.1.42). Catalysed by isocitrate dehydrogenase: H7F38_10685.
(4) 2-Oxoglutarate + Enzyme N6-(lipoyl)lysine => [Dihydrolipoyllysine-residue succinyltransferase] S-succinyldihydrolipoyllysine. 2-Oxoglutarate + Thiamin diphosphate <=> 3-Carboxy-1-hydroxypropyl-ThPP + CO2 (R00621, EC 1.2.4.2). Catalysed by multifunctional 2-oxoglutarate metabolism enzyme: H7F38_22280. Then: 3-Carboxy-1-hydroxypropyl-ThPP + Enzyme N6-(lipoyl)lysine <=> [Dihydrolipoyllysine-residue succinyltransferase] S-succinyldihydrolipoyllysine + Thiamin diphosphate (R03316, EC 1.2.4.2). Catalysed by multifunctional 2-oxoglutarate metabolism enzyme: H7F38_22280. Alternatively: 2-Oxoglutarate + Enzyme N6-(lipoyl)lysine <=> [Dihydrolipoyllysine-residue succinyltransferase] S-succinyldihydrolipoyllysine + CO2 (R01700, EC 1.2.4.2). Catalysed by multifunctional 2-oxoglutarate metabolism enzyme: H7F38_22280.
(5) [Dihydrolipoyllysine-residue succinyltransferase] S-succinyldihydrolipoyllysine => Succinyl-CoA + Enzyme N6-(dihydrolipoyl)lysine. Succinyl-CoA + Enzyme N6-(dihydrolipoyl)lysine <=> CoA + [Dihydrolipoyllysine-residue succinyltransferase] S-succinyldihydrolipoyllysine (R02570, EC 2.3.1.61). Catalysed by multifunctional 2-oxoglutarate metabolism enzyme: H7F38_22280.
(6) Enzyme N6-(dihydrolipoyl)lysine <=> Enzyme N6-(lipoyl)lysine. Enzyme N6-(dihydrolipoyl)lysine + NAD+ <=> Enzyme N6-(lipoyl)lysine + NADH + H+ (R07618, EC 1.8.1.4). Catalysed by dihydrolipoyl dehydrogenase: lpdA (H7F38_20150).
  Alternative to steps 4-5: 2-Oxoglutarate <=> Succinyl-CoA. 2 Reduced ferredoxin + Succinyl-CoA + CO2 + 2 H+ <=> 2 Oxidized ferredoxin + 2-Oxoglutarate + CoA (R01197, EC 1.2.7.11, 1.2.7.3). Catalysed by 2-oxoglutarate/2-oxoacid ferredoxin oxidoreductase subunit alpha: H7F38_12940; 2-oxoglutarate/2-oxoacid ferredoxin oxidoreductase subunit beta: H7F38_12945.
(7) Succinyl-CoA <=> Succinate. ATP + Succinate + CoA <=> ADP + Orthophosphate + Succinyl-CoA (R00405, EC 6.2.1.5). Catalysed by succinyl-CoA synthetase alpha subunit: sucD (H7F38_10630); succinyl-CoA synthetase beta subunit: sucC (H7F38_10625).
(8) Succinate <=> Fumarate. Quinone + Succinate <=> Hydroquinone + Fumarate (R02164, EC 1.3.5.1). Catalysed by succinate dehydrogenase flavoprotein subunit: H7F38_10725, H7F38_13520; succinate dehydrogenase iron-sulfur subunit: H7F38_10720, H7F38_13525; succinate dehydrogenase cytochrome b subunit: sdhC (H7F38_10735); succinate dehydrogenase membrane anchor subunit: H7F38_10730.
(9) Fumarate <=> (S)-Malate. (S)-Malate <=> Fumarate + H2O (R01082, EC 4.2.1.2). Catalysed by fumarate hydratase, class II: H7F38_23025.
(10) (S)-Malate <=> Oxaloacetate. (S)-Malate + NAD+ <=> Oxaloacetate + NADH + H+ (R00342, EC 1.1.1.37). Catalysed by malate dehydrogenase: H7F38_17560.

[Reaction sequence 2]
(1) beta-D-Glucose 6-phosphate <=> D-Glucono-1,5-lactone 6-phosphate. beta-D-Glucose 6-phosphate + NADP+ <=> D-Glucono-1,5-lactone 6-phosphate + NADPH + H+ (R02736, EC 1.1.1.363, 1.1.1.49). Catalysed by glucose-6-phosphate 1-dehydrogenase: zwf (H7F38_04385), H7F38_15115, H7F38_17545, zwf (H7F38_17625). Alternatively: beta-D-Glucose 6-phosphate + NAD+ <=> D-Glucono-1,5-lactone 6-phosphate + NADH + H+ (R10907, EC 1.1.1.363). Catalysed by glucose-6-phosphate 1-dehydrogenase: zwf, H7F38_15115, H7F38_17545.
(2) D-Glucono-1,5-lactone 6-phosphate <=> 6-Phospho-D-gluconate. D-Glucono-1,5-lactone 6-phosphate + H2O <=> 6-Phospho-D-gluconate (R02035, EC 3.1.1.31). Catalysed by 6-phosphogluconolactonase: pgl (H7F38_17555); 6-phosphogluconolactonase: H7F38_20985.
(3) 6-Phospho-D-gluconate <=> D-Ribulose 5-phosphate. 6-Phospho-D-gluconate + NADP+ <=> D-Ribulose 5-phosphate + CO2 + NADPH + H+ (R01528, EC 1.1.1.44). Catalysed by 6-phosphogluconate dehydrogenase: gnd (H7F38_14425), gndA (H7F38_23655). Alternatively: 6-Phospho-D-gluconate + NAD+ <=> D-Ribulose 5-phosphate + CO2 + NADH + H+ (R10221, EC 1.1.1.343). Catalysed by 6-phosphogluconate dehydrogenase: gnd, gndA.
(4) D-Ribulose 5-phosphate <=> D-Xylulose 5-phosphate (R01529, EC 5.1.3.1). Catalysed by ribulose-phosphate 3-epimerase: rpe (H7F38_11475).
(5) From the product of step 3: D-Ribulose 5-phosphate <=> D-Ribose 5-phosphate. D-Ribose 5-phosphate <=> D-Ribulose 5-phosphate (R01056, EC 5.3.1.6). Catalysed by ribose 5-phosphate isomerase A: rpiA (H7F38_08075); ribose 5-phosphate isomerase B: H7F38_20290.
(6) D-Ribose 5-phosphate + D-Xylulose 5-phosphate <=> Sedoheptulose 7-phosphate + D-Glyceraldehyde 3-phosphate. Sedoheptulose 7-phosphate + D-Glyceraldehyde 3-phosphate <=> D-Ribose 5-phosphate + D-Xylulose 5-phosphate (R01641, EC 2.2.1.1). Catalysed by transketolase: H7F38_17535.
(7) Sedoheptulose 7-phosphate + D-Glyceraldehyde 3-phosphate <=> D-Erythrose 4-phosphate + D-Fructose 6-phosphate (R08575, EC 2.2.1.2). Catalysed by transaldolase: tal (H7F38_17540).
(8) D-Erythrose 4-phosphate + D-Xylulose 5-phosphate <=> D-Fructose 6-phosphate + D-Glyceraldehyde 3-phosphate. D-Fructose 6-phosphate + D-Glyceraldehyde 3-phosphate <=> D-Erythrose 4-phosphate + D-Xylulose 5-phosphate (R01067, EC 2.2.1.1). Catalysed by transketolase: H7F38_17535.
(9) D-Fructose 6-phosphate <=> alpha-D-Glucose 6-phosphate. alpha-D-Glucose 6-phosphate <=> D-Fructose 6-phosphate (R13199, EC 5.3.1.9). Catalysed by glucose-6-phosphate isomerase: pgi (H7F38_17250).
(10) alpha-D-Glucose 6-phosphate <=> beta-D-Glucose 6-phosphate (R02739, EC 5.3.1.9). Catalysed by glucose-6-phosphate isomerase: pgi.

[Reaction sequence 3]
(1) Pyruvate <=> (S)-2-Acetolactate. (S)-2-Acetolactate + CO2 <=> 2 Pyruvate (R00226, EC 2.2.1.6). Catalysed by acetolactate synthase I/II/III large subunit: H7F38_21710; acetolactate synthase I/III small subunit: ilvN (H7F38_21705).
(2) (S)-2-Acetolactate <=> 3-Hydroxy-3-methyl-2-oxobutanoic acid (R05071, EC 1.1.1.86). Catalysed by ketol-acid reductoisomerase: ilvC (H7F38_21700).
(3) 3-Hydroxy-3-methyl-2-oxobutanoic acid => (R)-2,3-Dihydroxy-3-methylbutanoate. (R)-2,3-Dihydroxy-3-methylbutanoate + NADP+ <=> 3-Hydroxy-3-methyl-2-oxobutanoic acid + NADPH + H+ (R04440, EC 1.1.1.86). Catalysed by ketol-acid reductoisomerase: ilvC.
  Alternative to steps 2-3: (S)-2-Acetolactate => (R)-2,3-Dihydroxy-3-methylbutanoate. (R)-2,3-Dihydroxy-3-methylbutanoate + NADP+ <=> (S)-2-Acetolactate + NADPH + H+ (R04439, EC 1.1.1.86). Catalysed by ketol-acid reductoisomerase: ilvC.
(4) (R)-2,3-Dihydroxy-3-methylbutanoate <=> 3-Methyl-2-oxobutanoic acid. (R)-2,3-Dihydroxy-3-methylbutanoate <=> 3-Methyl-2-oxobutanoic acid + H2O (R04441, EC 4.2.1.9). Catalysed by dihydroxy-acid dehydratase: ilvD (H7F38_21720), ilvD (H7F38_22540).
(5) 3-Methyl-2-oxobutanoic acid <=> L-Valine. L-Valine + 2-Oxoglutarate <=> 3-Methyl-2-oxobutanoic acid + L-Glutamate (R01214, EC 2.6.1.42). Catalysed by branched-chain amino acid aminotransferase: H7F38_20120.
(6) New starting compound: 2-Oxobutanoate <=> (S)-2-Aceto-2-hydroxybutanoate. Pyruvate + 2-Oxobutanoate <=> (S)-2-Aceto-2-hydroxybutanoate + CO2 (R08648, EC 2.2.1.6). Catalysed by acetolactate synthase I/II/III large subunit: H7F38_21710; acetolactate synthase I/III small subunit: ilvN.
(7) (S)-2-Aceto-2-hydroxybutanoate <=> (R)-3-Hydroxy-3-methyl-2-oxopentanoate (R05069, EC 1.1.1.86). Catalysed by ketol-acid reductoisomerase: ilvC.
(8) (R)-3-Hydroxy-3-methyl-2-oxopentanoate => (R)-2,3-Dihydroxy-3-methylpentanoate. (R)-2,3-Dihydroxy-3-methylpentanoate + NADP+ <=> (R)-3-Hydroxy-3-methyl-2-oxopentanoate + NADPH + H+ (R05068, EC 1.1.1.86). Catalysed by ketol-acid reductoisomerase: ilvC.
(9) (R)-2,3-Dihydroxy-3-methylpentanoate <=> (S)-3-Methyl-2-oxopentanoic acid. (R)-2,3-Dihydroxy-3-methylpentanoate <=> (S)-3-Methyl-2-oxopentanoic acid + H2O (R05070, EC 4.2.1.9). Catalysed by dihydroxy-acid dehydratase: ilvD.
(10) (S)-3-Methyl-2-oxopentanoic acid <=> L-Isoleucine. L-Isoleucine + 2-Oxoglutarate <=> (S)-3-Methyl-2-oxopentanoic acid + L-Glutamate (R02199, EC 2.6.1.42). Catalysed by branched-chain amino acid aminotransferase: H7F38_20120.

[Reaction sequence 4]
(1) 5-Phospho-alpha-D-ribose 1-diphosphate + L-Glutamine <=> 5-Phosphoribosylamine. 5-Phosphoribosylamine + Diphosphate + L-Glutamate <=> L-Glutamine + 5-Phospho-alpha-D-ribose 1-diphosphate + H2O (R01072, EC 2.4.2.14). Catalysed by amidophosphoribosyltransferase: H7F38_00520.
(2) 5-Phosphoribosylamine <=> 5'-Phosphoribosylglycinamide. ATP + 5-Phosphoribosylamine + Glycine <=> ADP + Orthophosphate + 5'-Phosphoribosylglycinamide (R04144, EC 6.3.4.13). Catalysed by phosphoribosylamine---glycine ligase: purD (H7F38_00650).
(3) 5'-Phosphoribosylglycinamide <=> 5'-Phosphoribosyl-N-formylglycinamide. 10-Formyltetrahydrofolate + 5'-Phosphoribosylglycinamide <=> Tetrahydrofolate + 5'-Phosphoribosyl-N-formylglycinamide (R04325, EC 2.1.2.2). Catalysed by phosphoribosylglycinamide formyltransferase 1: H7F38_10645.
(4) 5'-Phosphoribosyl-N-formylglycinamide <=> 2-(Formamido)-N1-(5'-phosphoribosyl)acetamidine. ATP + 5'-Phosphoribosyl-N-formylglycinamide + L-Glutamine + H2O <=> ADP + Orthophosphate + 2-(Formamido)-N1-(5'-phosphoribosyl)acetamidine + L-Glutamate (R04463, EC 6.3.5.3). Catalysed by phosphoribosylformylglycinamidine synthase subunit PurS: purS (H7F38_00550); phosphoribosylformylglycinamidine synthase subunit PurQ / glutaminase: purQ (H7F38_00545); phosphoribosylformylglycinamidine synthase subunit PurL: purL (H7F38_00540).
(5) 2-(Formamido)-N1-(5'-phosphoribosyl)acetamidine <=> Aminoimidazole ribotide. ATP + 2-(Formamido)-N1-(5'-phosphoribosyl)acetamidine <=> ADP + Orthophosphate + Aminoimidazole ribotide (R04208, EC 6.3.3.1). Catalysed by phosphoribosylformylglycinamidine cyclo-ligase: H7F38_00515.
(6) Aminoimidazole ribotide <=> 5-Carboxyamino-1-(5-phospho-D-ribosyl)imidazole. ATP + Aminoimidazole ribotide + HCO3- <=> ADP + Orthophosphate + 5-Carboxyamino-1-(5-phospho-D-ribosyl)imidazole (R07404, EC 6.3.4.18). Catalysed by 5-(carboxyamino)imidazole ribonucleotide synthase: H7F38_11190.
(7) 5-Carboxyamino-1-(5-phospho-D-ribosyl)imidazole <=> 1-(5-Phospho-D-ribosyl)-5-amino-4-imidazolecarboxylate (R07405, EC 5.4.99.18). Catalysed by 5-(carboxyamino)imidazole ribonucleotide mutase: purE (H7F38_11195).
(8) 1-(5-Phospho-D-ribosyl)-5-amino-4-imidazolecarboxylate <=> 1-(5'-Phosphoribosyl)-5-amino-4-(N-succinocarboxamide)-imidazole. ATP + 1-(5-Phospho-D-ribosyl)-5-amino-4-imidazolecarboxylate + L-Aspartate <=> ADP + Orthophosphate + 1-(5'-Phosphoribosyl)-5-amino-4-(N-succinocarboxamide)-imidazole (R04591, EC 6.3.2.6). Catalysed by phosphoribosylaminoimidazole-succinocarboxamide synthase: H7F38_00570.
(9) 1-(5'-Phosphoribosyl)-5-amino-4-(N-succinocarboxamide)-imidazole <=> 1-(5'-Phosphoribosyl)-5-amino-4-imidazolecarboxamide. 1-(5'-Phosphoribosyl)-5-amino-4-(N-succinocarboxamide)-imidazole <=> Fumarate + 1-(5'-Phosphoribosyl)-5-amino-4-imidazolecarboxamide (R04559, EC 4.3.2.2). Catalysed by adenylosuccinate lyase: H7F38_00580.
(10) 1-(5'-Phosphoribosyl)-5-amino-4-imidazolecarboxamide <=> 1-(5'-Phosphoribosyl)-5-formamido-4-imidazolecarboxamide. 10-Formyltetrahydrofolate + 1-(5'-Phosphoribosyl)-5-amino-4-imidazolecarboxamide <=> Tetrahydrofolate + 1-(5'-Phosphoribosyl)-5-formamido-4-imidazolecarboxamide (R04560, EC 2.1.2.3). Catalysed by phosphoribosylaminoimidazolecarboxamide formyltransferase / IMP cyclohydrolase: purH (H7F38_10650).
(11) 1-(5'-Phosphoribosyl)-5-formamido-4-imidazolecarboxamide <=> IMP. IMP + H2O <=> 1-(5'-Phosphoribosyl)-5-formamido-4-imidazolecarboxamide (R01127, EC 3.5.4.10). Catalysed by phosphoribosylaminoimidazolecarboxamide formyltransferase / IMP cyclohydrolase: purH.

[Reaction sequence 5]
(1) alpha-D-Glucose <=> alpha-D-Glucose 6-phosphate. ATP + alpha-D-Glucose <=> ADP + alpha-D-Glucose 6-phosphate (R01786, EC 2.7.1.2). Catalysed by glucokinase: H7F38_10495, H7F38_15260, H7F38_23130. Alternatively: Polyphosphate + alpha-D-Glucose <=> Polyphosphate + alpha-D-Glucose 6-phosphate (R02189, EC 2.7.1.63). Catalysed by polyphosphate glucokinase: H7F38_13095.
(2) alpha-D-Glucose 6-phosphate <=> D-Fructose 6-phosphate. Reaction R13199 (pgi), as in step 9 of reaction sequence 2.
(3) D-Fructose 6-phosphate <=> D-Fructose 1,6-bisphosphate. ATP + D-Fructose 6-phosphate <=> ADP + D-Fructose 1,6-bisphosphate (R00756, EC 2.7.1.11). Catalysed by 6-phosphofructokinase 1: H7F38_03040.
(4) D-Fructose 1,6-bisphosphate <=> Glycerone phosphate + D-Glyceraldehyde 3-phosphate (R01068, EC 4.1.2.13). Catalysed by fructose-bisphosphate aldolase, class I: H7F38_19005; fructose-bisphosphate aldolase, class II: fbaA (H7F38_00710), H7F38_25100.
(5) Glycerone phosphate <=> D-Glyceraldehyde 3-phosphate. D-Glyceraldehyde 3-phosphate <=> Glycerone phosphate (R01015, EC 5.3.1.1). Catalysed by triosephosphate isomerase (TIM): H7F38_16770.
(6) D-Glyceraldehyde 3-phosphate <=> 3-Phospho-D-glyceroyl phosphate. D-Glyceraldehyde 3-phosphate + Orthophosphate + NAD+ <=> 3-Phospho-D-glyceroyl phosphate + NADH + H+ (R01061, EC 1.2.1.12). Catalysed by glyceraldehyde 3-phosphate dehydrogenase (phosphorylating): gap (H7F38_16780), gap (H7F38_18965).
(7) 3-Phospho-D-glyceroyl phosphate <=> 3-Phospho-D-glycerate. ATP + 3-Phospho-D-glycerate <=> ADP + 3-Phospho-D-glyceroyl phosphate (R01512, EC 2.7.2.3). Catalysed by phosphoglycerate kinase: H7F38_16775.
(8) 3-Phospho-D-glycerate <=> 2-Phospho-D-glycerate. 2-Phospho-D-glycerate <=> 3-Phospho-D-glycerate (R01518, EC 5.4.2.11). Catalysed by 2,3-bisphosphoglycerate-dependent phosphoglycerate mutase: H7F38_25330; 2,3-bisphosphoglycerate-dependent phosphoglycerate mutase: H7F38_21780.
(9) 2-Phospho-D-glycerate <=> Phosphoenolpyruvate. 2-Phospho-D-glycerate <=> Phosphoenolpyruvate + H2O (R00658, EC 4.2.1.11). Catalysed by enolase 1/2/3: eno (H7F38_23220).
(10) Phosphoenolpyruvate <=> Pyruvate. ATP + Pyruvate <=> ADP + Phosphoenolpyruvate (R00200, EC 2.7.1.40). Catalysed by pyruvate kinase: H7F38_13870, pyk (H7F38_15985).

[Reaction sequence 6]
(1) 5-Phospho-alpha-D-ribose 1-diphosphate <=> 1-(5-Phospho-D-ribosyl)-ATP. 1-(5-Phospho-D-ribosyl)-ATP + Diphosphate <=> ATP + 5-Phospho-alpha-D-ribose 1-diphosphate (R01071, EC 2.4.2.17). Catalysed by ATP phosphoribosyltransferase: H7F38_16170.
(2) 1-(5-Phospho-D-ribosyl)-ATP <=> Phosphoribosyl-AMP. 1-(5-Phospho-D-ribosyl)-ATP + H2O <=> Phosphoribosyl-AMP + Diphosphate (R04035, EC 3.6.1.31). Catalysed by phosphoribosyl-ATP pyrophosphohydrolase: H7F38_16165.
(3) Phosphoribosyl-AMP <=> 5-(5-Phospho-D-ribosylaminoformimino)-1-(5-phosphoribosyl)-imidazole-4-carboxamide. Phosphoribosyl-AMP + H2O <=> 5-(5-Phospho-D-ribosylaminoformimino)-1-(5-phosphoribosyl)-imidazole-4-carboxamide (R04037, EC 3.5.4.19). Catalysed by phosphoribosyl-AMP cyclohydrolase: hisI (H7F38_15930).
(4) 5-(5-Phospho-D-ribosylaminoformimino)-1-(5-phosphoribosyl)-imidazole-4-carboxamide <=> N-(5'-Phospho-D-1'-ribulosylformimino)-5-amino-1-(5''-phospho-D-ribosyl)-4-imidazolecarboxamide (R04640, EC 5.3.1.16). Catalysed by phosphoribosyl isomerase A: priA (H7F38_15920).
(5) N-(5'-Phospho-D-1'-ribulosylformimino)-5-amino-1-(5''-phospho-D-ribosyl)-4-imidazolecarboxamide <=> D-erythro-1-(Imidazol-4-yl)glycerol 3-phosphate. N-(5'-Phospho-D-1'-ribulosylformimino)-5-amino-1-(5''-phospho-D-ribosyl)-4-imidazolecarboxamide + L-Glutamine <=> D-erythro-1-(Imidazol-4-yl)glycerol 3-phosphate + 1-(5'-Phosphoribosyl)-5-amino-4-imidazolecarboxamide + L-Glutamate (R04558, EC 4.3.2.10). Catalysed by imidazole glycerol-phosphate synthase subunit HisF: hisF (H7F38_15925); imidazole glycerol-phosphate synthase subunit HisH: hisH (H7F38_15430).
(6) D-erythro-1-(Imidazol-4-yl)glycerol 3-phosphate <=> 3-(Imidazol-4-yl)-2-oxopropyl phosphate. D-erythro-1-(Imidazol-4-yl)glycerol 3-phosphate <=> 3-(Imidazol-4-yl)-2-oxopropyl phosphate + H2O (R03457, EC 4.2.1.19). Catalysed by imidazoleglycerol-phosphate dehydratase: hisB (H7F38_15420).
(7) 3-(Imidazol-4-yl)-2-oxopropyl phosphate <=> L-Histidinol phosphate. L-Histidinol phosphate + 2-Oxoglutarate <=> 3-(Imidazol-4-yl)-2-oxopropyl phosphate + L-Glutamate (R03243, EC 2.6.1.9). Catalysed by histidinol-phosphate aminotransferase: hisC (H7F38_01915), H7F38_15415.
(8) L-Histidinol phosphate <=> L-Histidinol. L-Histidinol phosphate + H2O <=> L-Histidinol + Orthophosphate (R03013, EC 3.1.3.15). Catalysed by histidinol-phosphatase: hisN (H7F38_20810).
(9) L-Histidinol <=> L-Histidinal. L-Histidinol + NAD+ <=> L-Histidinal + NADH + H+ (R03012, EC 1.1.1.23). Catalysed by histidinol dehydrogenase: hisD (H7F38_15410).
(10) L-Histidinal <=> L-Histidine. L-Histidinal + H2O + NAD+ <=> L-Histidine + NADH + H+ (R01163, EC 1.1.1.23). Catalysed by histidinol dehydrogenase: hisD.

[Reaction sequence 7]
(1) L-Aspartate <=> 4-Phospho-L-aspartate. ATP + L-Aspartate <=> ADP + 4-Phospho-L-aspartate (R00480, EC 2.7.2.4). Catalysed by aspartate kinase: H7F38_07330.
(2) 4-Phospho-L-aspartate <=> L-Aspartate 4-semialdehyde. L-Aspartate 4-semialdehyde + Orthophosphate + NADP+ <=> 4-Phospho-L-aspartate + NADPH + H+ (R02291, EC 1.2.1.11). Catalysed by aspartate-semialdehyde dehydrogenase: H7F38_07335.
(3) L-Aspartate 4-semialdehyde <=> (2S,4S)-4-Hydroxy-2,3,4,5-tetrahydrodipicolinate. L-Aspartate 4-semialdehyde + Pyruvate <=> (2S,4S)-4-Hydroxy-2,3,4,5-tetrahydrodipicolinate + H2O (R10147, EC 4.3.3.7). Catalysed by 4-hydroxy-tetrahydrodipicolinate synthase: H7F38_05195, H7F38_11935, dapA (H7F38_17705).
(4) (2S,4S)-4-Hydroxy-2,3,4,5-tetrahydrodipicolinate <=> 2,3,4,5-Tetrahydrodipicolinate. 2,3,4,5-Tetrahydrodipicolinate + NAD+ + H2O <=> (2S,4S)-4-Hydroxy-2,3,4,5-tetrahydrodipicolinate + NADH + H+ (R04198, EC 1.17.1.8). Catalysed by 4-hydroxy-tetrahydrodipicolinate reductase: H7F38_17840. Alternatively: 2,3,4,5-Tetrahydrodipicolinate + NADP+ + H2O <=> (2S,4S)-4-Hydroxy-2,3,4,5-tetrahydrodipicolinate + NADPH + H+ (R04199, EC 1.17.1.8). Catalysed by 4-hydroxy-tetrahydrodipicolinate reductase: H7F38_17840.
(5) 2,3,4,5-Tetrahydrodipicolinate <=> N-Succinyl-2-L-amino-6-oxoheptanedioate. Succinyl-CoA + 2,3,4,5-Tetrahydrodipicolinate + H2O <=> CoA + N-Succinyl-2-L-amino-6-oxoheptanedioate (R04365, EC 2.3.1.117). Catalysed by 2,3,4,5-tetrahydropyridine-2,6-dicarboxylate N-succinyltransferase: dapD (H7F38_22660).
(6) N-Succinyl-2-L-amino-6-oxoheptanedioate <=> N-Succinyl-LL-2,6-diaminoheptanedioate. N-Succinyl-LL-2,6-diaminoheptanedioate + 2-Oxoglutarate <=> N-Succinyl-2-L-amino-6-oxoheptanedioate + L-Glutamate (R04475, EC 2.6.1.17). Catalysed by acetylornithine/N-succinyldiaminopimelate aminotransferase: H7F38_12170; N-succinyldiaminopimelate aminotransferase: H7F38_08860.
(7) N-Succinyl-LL-2,6-diaminoheptanedioate <=> LL-2,6-Diaminoheptanedioate. N-Succinyl-LL-2,6-diaminoheptanedioate + H2O <=> Succinate + LL-2,6-Diaminoheptanedioate (R02734, EC 3.5.1.18). Catalysed by succinyl-diaminopimelate desuccinylase: H7F38_17315, H7F38_22650.
(8) LL-2,6-Diaminoheptanedioate <=> meso-2,6-Diaminoheptanedioate (R02735, EC 5.1.1.7). Catalysed by diaminopimelate epimerase: H7F38_12625.
(9) meso-2,6-Diaminoheptanedioate <=> L-Lysine. meso-2,6-Diaminoheptanedioate <=> L-Lysine + CO2 (R00451, EC 4.1.1.20). Catalysed by diaminopimelate decarboxylase: lysA (H7F38_00455), lysA (H7F38_18430).

[Reaction sequence 8]
(1) Cob(II)yrinate a,c diamide <=> Adenosyl cobyrinate a,c diamide. 2 ATP + 2 Cob(II)yrinate a,c diamide + [Reduced NADPH---hemoprotein reductase] <=> 2 Triphosphate + 2 Adenosyl cobyrinate a,c diamide + [Oxidized NADPH---hemoprotein reductase] (R12184, EC 2.5.1.17). Catalysed by cob(I)alamin adenosyltransferase: H7F38_18300; cob(I)alamin adenosyltransferase: cobO (H7F38_21795).
(2) Adenosyl cobyrinate a,c diamide <=> Adenosyl cobyrinate hexaamide. Adenosyl cobyrinate a,c diamide + 4 L-Glutamine + 4 ATP + 4 H2O <=> Adenosyl cobyrinate hexaamide + 4 L-Glutamate + 4 Orthophosphate + 4 ADP (R05225, EC 6.3.5.10). Catalysed by adenosylcobyric acid synthase: H7F38_22180.
(3) Adenosyl cobyrinate hexaamide <=> Adenosyl cobinamide. ATP + Adenosyl cobyrinate hexaamide + (R)-1-Aminopropan-2-ol <=> ADP + Orthophosphate + Adenosyl cobinamide (R07302, EC 6.3.1.10). Catalysed by adenosylcobinamide-phosphate synthase: H7F38_21765.
(4) Adenosyl cobinamide <=> Adenosyl cobinamide phosphate. Adenosyl cobinamide + ATP <=> Adenosyl cobinamide phosphate + ADP (R05221, EC 2.7.1.156). Catalysed by adenosylcobinamide kinase / adenosylcobinamide-phosphate guanylyltransferase: cobU (H7F38_21770). Alternatively: Adenosyl cobinamide + GTP <=> Adenosyl cobinamide phosphate + GDP (R06558, EC 2.7.1.156). Catalysed by adenosylcobinamide kinase / adenosylcobinamide-phosphate guanylyltransferase: cobU.
  Alternative to steps 3-4: Adenosyl cobyrinate hexaamide <=> Adenosyl cobinamide phosphate. Adenosyl cobyrinate hexaamide + D-1-Aminopropan-2-ol O-phosphate + ATP <=> Adenosyl cobinamide phosphate + ADP + Orthophosphate (R06529, EC 6.3.1.10). Catalysed by adenosylcobinamide-phosphate synthase: H7F38_21765.
(5) Adenosyl cobinamide phosphate <=> Adenosine-GDP-cobinamide. Adenosyl cobinamide phosphate + GTP <=> Adenosine-GDP-cobinamide + Diphosphate (R05222, EC 2.7.7.62). Catalysed by adenosylcobinamide kinase / adenosylcobinamide-phosphate guanylyltransferase: cobU.
(6) New starting compound: Dimethylbenzimidazole <=> N1-(5-Phospho-alpha-D-ribosyl)-5,6-dimethylbenzimidazole. Nicotinate D-ribonucleotide + Dimethylbenzimidazole <=> Nicotinate + N1-(5-Phospho-alpha-D-ribosyl)-5,6-dimethylbenzimidazole + H+ (R04148, EC 2.4.2.21). Catalysed by nicotinate-nucleotide--dimethylbenzimidazole phosphoribosyltransferase: bluB (H7F38_18025), H7F38_21565.
(7) N1-(5-Phospho-alpha-D-ribosyl)-5,6-dimethylbenzimidazole <=> alpha-Ribazole. N1-(5-Phospho-alpha-D-ribosyl)-5,6-dimethylbenzimidazole + H2O <=> alpha-Ribazole + Orthophosphate (R04594, EC 3.1.3.73). Catalysed by ribonuclease H / adenosylcobalamin/alpha-ribazole phosphatase: H7F38_15055.
(8) Adenosine-GDP-cobinamide + alpha-Ribazole <=> Cobamide coenzyme. Cobamide coenzyme + GMP <=> Adenosine-GDP-cobinamide + alpha-Ribazole (R05223, EC 2.7.8.26). Catalysed by adenosylcobinamide-GDP ribazoletransferase: H7F38_21775.

[Reaction sequence 9]
(1) D-Glyceraldehyde 3-phosphate + Pyruvate <=> 1-Deoxy-D-xylulose 5-phosphate. Pyruvate + D-Glyceraldehyde 3-phosphate <=> 1-Deoxy-D-xylulose 5-phosphate + CO2 (R05636, EC 2.2.1.7). Catalysed by 1-deoxy-D-xylulose-5-phosphate synthase: H7F38_13150.
(2) 1-Deoxy-D-xylulose 5-phosphate <=> 2-C-Methyl-D-erythritol 4-phosphate. 2-C-Methyl-D-erythritol 4-phosphate + NADP+ <=> 1-Deoxy-D-xylulose 5-phosphate + NADPH + H+ (R05688, EC 1.1.1.267). Catalysed by 1-deoxy-D-xylulose-5-phosphate reductoisomerase: H7F38_18045.
(3) 2-C-Methyl-D-erythritol 4-phosphate <=> 4-(Cytidine 5'-diphospho)-2-C-methyl-D-erythritol. 2-C-Methyl-D-erythritol 4-phosphate + CTP <=> 4-(Cytidine 5'-diphospho)-2-C-methyl-D-erythritol + Diphosphate (R05633, EC 2.7.7.60). Catalysed by 2-C-methyl-D-erythritol 4-phosphate cytidylyltransferase / 2-C-methyl-D-erythritol 2,4-cyclodiphosphate synthase: H7F38_09020.
(4) 4-(Cytidine 5'-diphospho)-2-C-methyl-D-erythritol <=> 2-Phospho-4-(cytidine 5'-diphospho)-2-C-methyl-D-erythritol. 4-(Cytidine 5'-diphospho)-2-C-methyl-D-erythritol + ATP <=> 2-Phospho-4-(cytidine 5'-diphospho)-2-C-methyl-D-erythritol + ADP (R05634, EC 2.7.1.148). Catalysed by 4-diphosphocytidyl-2-C-methyl-D-erythritol kinase: H7F38_23605.
(5) 2-Phospho-4-(cytidine 5'-diphospho)-2-C-methyl-D-erythritol <=> 2-C-Methyl-D-erythritol 2,4-cyclodiphosphate. 2-Phospho-4-(cytidine 5'-diphospho)-2-C-methyl-D-erythritol <=> 2-C-Methyl-D-erythritol 2,4-cyclodiphosphate + CMP (R05637, EC 4.6.1.12). Catalysed by 2-C-methyl-D-erythritol 4-phosphate cytidylyltransferase / 2-C-methyl-D-erythritol 2,4-cyclodiphosphate synthase: H7F38_09020.
(6) 2-C-Methyl-D-erythritol 2,4-cyclodiphosphate <=> 1-Hydroxy-2-methyl-2-butenyl 4-diphosphate. 2-C-Methyl-D-erythritol 2,4-cyclodiphosphate + 2 Reduced ferredoxin <=> 1-Hydroxy-2-methyl-2-butenyl 4-diphosphate + H2O + 2 Oxidized ferredoxin (R08689, EC 1.17.7.1). Catalysed by (E)-4-hydroxy-3-methylbut-2-enyl-diphosphate synthase: ispG (H7F38_18035). Alternatively: 1-Hydroxy-2-methyl-2-butenyl 4-diphosphate + H2O + Oxidized flavodoxin <=> 2-C-Methyl-D-erythritol 2,4-cyclodiphosphate + Reduced flavodoxin (R10859, EC 1.17.7.3). Catalysed by (E)-4-hydroxy-3-methylbut-2-enyl-diphosphate synthase: ispG.
(7) 1-Hydroxy-2-methyl-2-butenyl 4-diphosphate <=> Isopentenyl diphosphate. 1-Hydroxy-2-methyl-2-butenyl 4-diphosphate + 2 Reduced ferredoxin + 2 H+ <=> Isopentenyl diphosphate + 2 Oxidized ferredoxin + H2O (R05884, EC 1.17.7.4). Catalysed by 4-hydroxy-3-methylbut-2-en-1-yl diphosphate reductase: H7F38_23000.
(8) Isopentenyl diphosphate <=> Dimethylallyl diphosphate (R01123, EC 5.3.3.2). Catalysed by isopentenyl-diphosphate Delta-isomerase: idi (H7F38_03455).

[Reaction sequence 10]
(1) L-Glutamyl-tRNA(Glu) <=> (S)-4-Amino-5-oxopentanoate. L-Glutamyl-tRNA(Glu) + NADPH + H+ <=> (S)-4-Amino-5-oxopentanoate + tRNA(Glu) + NADP+ (R04109, EC 1.2.1.70). Catalysed by glutamyl-tRNA reductase: H7F38_21395.
(2) (S)-4-Amino-5-oxopentanoate <=> 5-Aminolevulinate. 5-Aminolevulinate <=> (S)-4-Amino-5-oxopentanoate (R02272, EC 5.4.3.8). Catalysed by glutamate-1-semialdehyde 2,1-aminomutase: H7F38_02070, hemL (H7F38_21435).
(3) 5-Aminolevulinate <=> Porphobilinogen. 2 5-Aminolevulinate <=> Porphobilinogen + 2 H2O (R00036, EC 4.2.1.24). Catalysed by porphobilinogen synthase: hemB (H7F38_21430).
(4) Porphobilinogen <=> Hydroxymethylbilane. 4 Porphobilinogen + H2O <=> Hydroxymethylbilane + 4 Ammonia (R00084, EC 2.5.1.61). Catalysed by hydroxymethylbilane synthase: hemC (H7F38_21420).
(5) Hydroxymethylbilane <=> Uroporphyrinogen III. Hydroxymethylbilane <=> Uroporphyrinogen III + H2O (R03165, EC 4.2.1.75). Catalysed by uroporphyrinogen-III synthase: H7F38_02420, H7F38_17690; uroporphyrinogen III methyltransferase / synthase: H7F38_09090.
(6) Uroporphyrinogen III <=> Coproporphyrinogen III. Uroporphyrinogen III <=> Coproporphyrinogen III + 4 CO2 (R03197, EC 4.1.1.37). Catalysed by uroporphyrinogen decarboxylase: hemE (H7F38_21400).
(7) Coproporphyrinogen III <=> Coproporphyrin III. Coproporphyrinogen III + 3 Oxygen <=> Coproporphyrin III + 3 Hydrogen peroxide (R04178, EC 1.3.3.15). Catalysed by protoporphyrinogen/coproporphyrinogen III oxidase: H7F38_21405.
(8) Coproporphyrin III <=> Fe-coproporphyrin III. Fe-coproporphyrin III + 2 H+ <=> Coproporphyrin III + Fe2+ (R11329, EC 4.99.1.9). Catalysed by protoporphyrin/coproporphyrin ferrochelatase: H7F38_21415.
(9) Fe-coproporphyrin III <=> Heme. Fe-coproporphyrin III + 2 Hydrogen peroxide <=> Heme + 2 CO2 + 4 H2O (R11522, EC 1.3.98.5). Catalysed by hydrogen peroxide-dependent heme synthase: H7F38_21410.

[Reaction sequence 11]
(1) L-Glutamyl-tRNA(Glu) <=> (S)-4-Amino-5-oxopentanoate. Reaction R04109 (H7F38_21395), as in step 1 of reaction sequence 10.
(2) (S)-4-Amino-5-oxopentanoate <=> 5-Aminolevulinate. Reaction R02272 (H7F38_02070, hemL), as in step 2 of reaction sequence 10.
(3) 5-Aminolevulinate <=> Porphobilinogen. Reaction R00036 (hemB), as in step 3 of reaction sequence 10.
(4) Porphobilinogen <=> Hydroxymethylbilane. Reaction R00084 (hemC), as in step 4 of reaction sequence 10.
(5) Hydroxymethylbilane <=> Uroporphyrinogen III. Reaction R03165 (H7F38_02420, H7F38_17690, H7F38_09090), as in step 5 of reaction sequence 10.
(6) Uroporphyrinogen III <=> Precorrin 2. 2 S-Adenosyl-L-methionine + Uroporphyrinogen III <=> 2 S-Adenosyl-L-homocysteine + Precorrin 2 (R03194, EC 2.1.1.107). Catalysed by uroporphyrin-III C-methyltransferase / precorrin-2 dehydrogenase / sirohydrochlorin ferrochelatase: cobA (H7F38_17630), cobA (H7F38_21785); uroporphyrinogen III methyltransferase / synthase: H7F38_09090.

This pathway is Metabolic pathways - Nakamurella sp. PAMC28650.
KEGG pathway naka01100
Class: Pathway map
